Organism: Saccharomyces cerevisiae
Category: Metabolite Pathway / Metabolic

Reactions and transport
1. Hydrogen Ion + Glycerone phosphate + NADPH => NADP + Glycerol 3-phosphate
2. (2E)-Hexadecenoyl-CoA + Glycerol 3-phosphate => Coenzyme A + 1-palmitoylglycerol 3-phosphate; catalysed by Glycerol-3-phosphate O-acyltransferase (GPT2, SCT1)
3. Palmityl-CoA + 1-palmitoylglycerol 3-phosphate => Coenzyme A + PA(10:0/14:0); catalysed by oleoyl-CoA: lysophosphatidate acyltransferase (LOA1, ALE1, TGL4, SLC1, TGL5)
4. Transport: PA(10:0/14:0) [Mitochondrial Outer Membrane] => PA(10:0/14:0) [Inner Membrane]; transporter: Ups1/Mdm35p heterodimer (UPS1, MDM35)
5. Transport: PA(10:0/14:0) [Endoplasmic Reticulum] => PA(10:0/14:0) [Mitochondrial Outer Membrane]; transporter: ERMES COMPLEX (MMM1, MDM12, MDM10, MDM34)
6. PA(10:0/14:0) + Cytidine triphosphate + Hydrogen Ion => CDP-DG(10:0/14:0) + Pyrophosphate; catalysed by Phosphatidate cytidylyltransferase (CDS1, TAM41); EC 2.7.7.41
7. CDP-DG(10:0/14:0) + Glycerol 3-phosphate => Cytidine monophosphate + PGP(16:0/16:0) + Hydrogen Ion; catalysed by CDP-diacylglycerol--glycerol-3-phosphate 3-phosphatidyltransferase (PGS1); EC 2.7.8.5
8. Water + PGP(16:0/16:0) => PG(16:0/16:0) + Phosphate; catalysed by Phosphatidylglycerophosphatase GEP4, mitochondrial (GEP4); EC 3.1.3.27
9. CDP-DG(18:1(11Z)/22:1(9Z)) + PG(16:0/16:0) => Cytidine monophosphate + CL(10:0/14:0/18:1(11Z)/22:1(9Z)) + Hydrogen Ion; catalysed by Cardiolipin synthase (CMP-forming) (CRD1); EC 2.7.8.41
10. CL(10:0/14:0/18:1(11Z)/22:1(9Z)) => CL(10:0/14:0/18:1(11Z)/22:1(9Z)) (the change is not specified)
11. CL(10:0/14:0/18:1(11Z)/22:1(9Z)) => 1-MLCL(0:0/16:0/16:0/16:0); catalysed by lipase Cldp1 (CENPK1137D_3078)
12. 1-MLCL(0:0/16:0/16:0/16:0) => 2-MLCL(16:0/16:0/16:0/0:0)
13. 2-MLCL(16:0/16:0/16:0/0:0) => 2-MLCL(16:0/16:0/16:0/0:0) (the change is not specified)
14. 2-MLCL(16:0/16:0/16:0/0:0) => CL(10:0/14:0/18:1(11Z)/22:1(9Z)); catalysed by transacylase Taz1p (CENPK1137D_1833)

Proteins
Glycerol-3-phosphate O-acyltransferase 2 (GPT2, P36148); Glycerol-3-phosphate O-acyltransferase 1 (SCT1, P32784); acyl-CoA:lyso-phospholipid acyltransferase (ALE1, Q08548); Probable 1-acyl-sn-glycerol-3-phosphate acyltransferase (SLC1, P33333); Lipase 4 (TGL4, P36165); Lysophosphatidic acid:oleoyl-CoA acyltransferase 1 (LOA1, Q06508); Lipase 5 (TGL5, Q12043); CDP-diacylglycerol--glycerol-3-phosphate 3-phosphatidyltransferase (PGS1, P25578); Phosphatidate cytidylyltransferase, mitochondrial (TAM41, P53230); Phosphatidylglycerophosphatase GEP4, mitochondrial (GEP4, P38812); Protein UPS1, mitochondrial (UPS1, Q05776); Mitochondrial distribution and morphology protein 34 (MDM34, P53083); Phosphatidate cytidylyltransferase (CDS1, P38221); Mitochondrial distribution and morphology protein 35 (MDM35, O60200); Maintenance of mitochondrial morphology protein 1 (MMM1, P41800); Mitochondrial distribution and morphology protein 10 (MDM10, P18409); Mitochondrial distribution and morphology protein 12 (MDM12, Q92328); Cardiolipin synthase (CMP-forming) (CRD1, Q07560); lipase Cldp1 (CENPK1137D_3078, N1P9W4); transacylase Taz1p (CENPK1137D_1833, N1NWI7)

Metabolites
(2E)-Hexadecenoyl-CoA; 1-MLCL(0:0/16:0/16:0/16:0); 1-palmitoylglycerol 3-phosphate; 2-MLCL(16:0/16:0/16:0/0:0); CDP-DG(10:0/14:0); CDP-DG(18:1(11Z)/22:1(9Z)); CL(10:0/14:0/18:1(11Z)/22:1(9Z)); Coenzyme A; Cytidine monophosphate; Cytidine triphosphate; Glycerol 3-phosphate; Glycerone phosphate; Hydrogen Ion; NADP; NADPH; PA(10:0/14:0); PG(16:0/16:0); PGP(16:0/16:0); Palmityl-CoA; Phosphate; Pyrophosphate; Water

Summary
The biosynthesis of cardiolipin (CL) begins in the endoplasmic reticulum. Glycerone phosphate interacts with an NADPH resulting in the release of NADP and glycerol 3-phosphate. Glycerol 3-phosphate reacts with glycerol-3-phosphate O-acyltransferase resulting in the release of 1-acyl-sn-glycerol 3-phosphate (lysophosphatidic acid or LysoPA). The resulting compound reacts with an acyl-CoA via lysophosphatidate acyltransferase, resulting in the release of a phosphatidic acid (PA or 1,2-diacyl-sn-glycerol 3-phosphate). Phosphatidic acid is transported to the mitochondrial outer membrane. Once in, it gets transported into the mitochondrial inner membrane. The phosphatidic acid reacts with cytidine triphosphate through a phosphatidate cytidyltransferase resulting in the release of a CDP-diacylglycerol (CDP-DG). The resulting compound reacts with a glycerol 3-phosphate through a CDP-diacylglycerol-glycerol-3-phosphate 3-phosphatidyltransferase resulting in the release of cytidine monophosphate and phosphatidylglycerophosphate (PGP). PGP reacts with phosphatidylglycerophosphatase GEP4 resulting in the release of phosphatidylglycerol (PG). PG reacts with a CDP-DG through a cardiolipin synthase resulting in the release of CL and cytidine monophosphate. Cardiolipin remodelling begins with the removal of an acyl chain to form 1-monolysocardiolipin (1-MLCL) via the lipase Cld1p. This is followed by the enzyme Taz1p transferring an acyl chain from a phospholipid (e.g. phosphatidylcholine) to reform cardiolipin.

References
PMID 8196651, PMID 7961476, PMID 15210723, PMID 7476212, PMID 8789261, PMID 9169874, PMID 11544256, PMID 8196765, PMID 24374639, PMID 7608137, PMID 1332308, PMID 8972579, PMID 8203164

Pathway: Cardiolipin Biosynthesis CL(10:0/14:0/18:1(11Z)/22:1(9Z)) (SMP0003359, PW004157)